One subsystem of NM10 (wtscott31/megasphaera-mjr8396c-gem), a genome-scale metabolic model of an organism or community that the file does not name: 62 reactions and 3 genes.

1. Butyryl-[acyl-carrier protein]:malonyl-CoA C-acyltransferase(decarboxylating, oxoacyl- and enoyl-reducing), EC 2.3.1.85, 2.3.1.86
   H+ + NADH + But-2-enoyl-[acyl-carrier protein] => NAD + Butyryl-ACP  (cytosol)

2. butyryl-[acyl-carrier protein]:malonyl-[acyl-carrier-protein] C-acyltransferase (decarboxylating), EC 2.3.1.179, 2.3.1.41
   H+ + Butyryl-ACP + Malonyl-acyl-carrierprotein- => CO2 + 3-Oxohexanoyl-[acp] + ACP  (cytosol)
   Genes: APHY01000030_1_13 or APHY01000030_1_16 or APHY01000030_1_18

3. (3R)-3-Hydroxyhexanoyl-[acyl-carrier-protein]:NADP+ oxidoreductase, EC 1.1.1.100
   NADP + D-3-Hydroxyhexanoyl-[acp] <=> H+ + NADPH + 3-Oxohexanoyl-[acp]  (cytosol)
   Genes: APHY01000030_1_16

4. acetyl-CoA:[acyl-carrier-protein] S-acetyltransferase, EC 2.3.1.180
   Acetyl-CoA + ACP <=> CoA + Acetyl-ACP  (cytosol)
   Genes: APHY01000030_1_16 or APHY01000030_1_18

5. Acyl-[acyl-carrier-protein]:malonyl-[acyl-carrier-protein] C-acyltransferase (decarboxylating), EC 2.3.1.179, 2.3.1.41
   H+ + Malonyl-acyl-carrierprotein- + Acetyl-ACP => CO2 + Acetoacetyl-ACP + ACP  (cytosol)
   Genes: APHY01000030_1_13 or APHY01000030_1_16 or APHY01000030_1_18

6. (3R)-3-Hydroxybutanoyl-[acyl-carrier protein]:NADP+ oxidoreductase, EC 1.1.1.100
   NADP + (R)-3-Hydroxybutanoyl-[acyl-carrier protein] <=> H+ + NADPH + Acetoacetyl-ACP  (cytosol)
   Genes: APHY01000030_1_16

7. Dodecanoyl-[acyl-carrier protein]:malonyl-CoA C-acyltransferase(decarboxylating, oxoacyl- and enoyl-reducing), EC 2.3.1.85, 2.3.1.86
   H+ + NADH + (2E)-Dodecenoyl-[acp] => NAD + Dodecanoyl-ACP  (cytosol)

8. dodecanoyl-[acyl-carrier-protein]:malonyl-[acyl-carrier-protein] C-acyltransferase (decarboxylating), EC 2.3.1.179, 2.3.1.41
   H+ + Dodecanoyl-ACP + Malonyl-acyl-carrierprotein- => CO2 + 3-oxotetradecanoyl-acp + ACP  (cytosol)
   Genes: APHY01000030_1_13 or APHY01000030_1_16 or APHY01000030_1_18

9. (3R)-3-Hydroxytetradecanoyl-[acyl-carrier-protein]:NADP+ oxidoreductase, EC 1.1.1.100
   NADP + HMA <=> H+ + NADPH + 3-oxotetradecanoyl-acp  (cytosol)
   Genes: APHY01000030_1_16

10. (3R)-3-Hydroxybutanoyl-[acyl-carrier-protein] hydro-lyase, EC 2.3.1.85, 2.3.1.86
   D-3-Hydroxyhexanoyl-[acp] <=> H2O + (2E)-Hexenoyl-[acp]  (cytosol)
   Genes: APHY01000030_1_16

11. Hexanoyl-[acyl-carrier protein]:malonyl-CoA C-acyltransferase(decarboxylating, oxoacyl- and enoyl-reducing), EC 2.3.1.85, 2.3.1.86
   H+ + NADH + (2E)-Hexenoyl-[acp] => NAD + Hexanoyl-ACP  (cytosol)

12. hexanoyl-[acyl-carrier protein]:malonyl-[acyl-carrier-protein] C-acyltransferase (decarboxylating), EC 2.3.1.179, 2.3.1.41
   H+ + Hexanoyl-ACP + Malonyl-acyl-carrierprotein- => CO2 + 3-oxooctanoyl-acp + ACP  (cytosol)
   Genes: APHY01000030_1_13 or APHY01000030_1_16 or APHY01000030_1_18

13. (3R)-3-Hydroxyoctanoyl-[acyl-carrier-protein]:NADP+ oxidoreductase, EC 1.1.1.100
   NADP + (R)-3-Hydroxyoctanoyl-[acyl-carrier protein] <=> H+ + NADPH + 3-oxooctanoyl-acp  (cytosol)
   Genes: APHY01000030_1_16

14. (3R)-3-Hydroxypalmitoyl-[acyl-carrier-protein] hydro-lyase, EC 2.3.1.85, 2.3.1.86
   R-3-hydroxypalmitoyl-acyl-carrierprotein- <=> H2O + (2E)-Hexadecenoyl-[acp]  (cytosol)
   Genes: APHY01000030_1_16

15. Hexadecanoyl-[acyl-carrier protein]:malonyl-CoA C-acyltransferase(decarboxylating, oxoacyl- and enoyl-reducing), EC 2.3.1.85, 2.3.1.86
   H+ + NADH + (2E)-Hexadecenoyl-[acp] => NAD + hexadecanoyl-acp  (cytosol)

16. (3R)-3-Hydroxybutanoyl-[acyl-carrier-protein] hydro-lyase, EC 2.3.1.85, 2.3.1.86
   (R)-3-Hydroxyoctanoyl-[acyl-carrier protein] => H2O + (2E)-Octenoyl-[acp]  (cytosol)
   Genes: APHY01000030_1_16

17. Octanoyl-[acyl-carrier protein]:malonyl-CoA C-acyltransferase(decarboxylating, oxoacyl- and enoyl-reducing), EC 2.3.1.85, 2.3.1.86
   H+ + NADH + (2E)-Octenoyl-[acp] => NAD + Octanoyl-ACP  (cytosol)

18. Octanoyl-[acyl-carrier protein]:malonyl-[acyl-carrier-protein] C-acyltransferase (decarboxylating), EC 2.3.1.179, 2.3.1.41
   H+ + Octanoyl-ACP + Malonyl-acyl-carrierprotein- => CO2 + 3-oxodecanoyl-acp + ACP  (cytosol)
   Genes: APHY01000030_1_13 or APHY01000030_1_16 or APHY01000030_1_18

19. (3R)-3-Hydroxydecanoyl-[acyl-carrier-protein]:NADP+ oxidoreductase, EC 1.1.1.100
   H+ + NADPH + 3-oxodecanoyl-acp => NADP + (R)-3-Hydroxydecanoyl-[acyl-carrier protein]  (cytosol)
   Genes: APHY01000030_1_16

20. (3R)-3-Hydroxybutanoyl-[acyl-carrier-protein] hydro-lyase, EC 2.3.1.85, 2.3.1.86
   (R)-3-Hydroxydecanoyl-[acyl-carrier protein] <=> H2O + (2E)-Decenoyl-[acp]  (cytosol)
   Genes: APHY01000030_1_16

21. Decanoyl-[acyl-carrier protein]:malonyl-CoA C-acyltransferase(decarboxylating, oxoacyl- and enoyl-reducing), EC 2.3.1.85, 2.3.1.86
   H+ + NADH + (2E)-Decenoyl-[acp] => NAD + Decanoyl-ACP  (cytosol)

22. Decanoyl-[acyl-carrier protein]:malonyl-[acyl-carrier-protein] C-acyltransferase (decarboxylating), EC 2.3.1.179, 2.3.1.41
   H+ + Decanoyl-ACP + Malonyl-acyl-carrierprotein- => CO2 + 3-oxododecanoyl-acp + ACP  (cytosol)
   Genes: APHY01000030_1_13 or APHY01000030_1_16 or APHY01000030_1_18

23. (3R)-3-Hydroxydodecanoyl-[acyl-carrier-protein]:NADP+ oxidoreductase, EC 1.1.1.100
   NADP + D-3-Hydroxydodecanoyl-[acp] <=> H+ + NADPH + 3-oxododecanoyl-acp  (cytosol)
   Genes: APHY01000030_1_16

24. (3R)-3-Hydroxypalmitoyl-[acyl-carrier-protein] hydro-lyase, EC 2.3.1.85, 2.3.1.86
   HMA <=> H2O + (2E)-Tetradecenoyl-[acp]  (cytosol)
   Genes: APHY01000030_1_16

25. Tetradecanoyl-[acyl-carrier protein]:malonyl-CoA C-acyltransferase(decarboxylating, oxoacyl- and enoyl-reducing), EC 2.3.1.85, 2.3.1.86
   H+ + NADH + (2E)-Tetradecenoyl-[acp] => NAD + Myristoyl-ACP  (cytosol)

26. Tetradecanoyl-[acyl-carrier protein]:malonyl-[acyl-carrier-protein] C-acyltransferase (decarboxylating), EC 2.3.1.179, 2.3.1.41
   H+ + Myristoyl-ACP + Malonyl-acyl-carrierprotein- => CO2 + 3-oxohexadecanoyl-acp + ACP  (cytosol)
   Genes: APHY01000030_1_13 or APHY01000030_1_16 or APHY01000030_1_18

27. (3R)-3-Hydroxypalmitoyl-[acyl-carrier-protein]:NADP+ oxidoreductase, EC 1.1.1.100
   NADP + R-3-hydroxypalmitoyl-acyl-carrierprotein- <=> H+ + NADPH + 3-oxohexadecanoyl-acp  (cytosol)
   Genes: APHY01000030_1_16

28. 4-methyl-3-oxo-hexanoyl-ACP:NADP+ oxidoreductase, EC 1.1.1.100
   H+ + NADPH + 4-methyl-3-oxo-hexanoyl-ACP <=> NADP + 4-methyl-3-hydroxy-hexanoyl-ACP  (cytosol)
   Genes: APHY01000030_1_16

29. 6-methyl-3-oxo-octanoyl-ACP:NADP+ oxidoreductase, EC 1.1.1.100
   H+ + NADPH + 6-methyl-3-oxo-octanoyl-ACP <=> NADP + 6-methyl-3-hydroxy-octanoyl-ACP  (cytosol)
   Genes: APHY01000030_1_16

30. 8-methyl-3-oxo-decanoyl-ACP:NADP+ oxidoreductase, EC 1.1.1.100
   H+ + NADPH + 8-methyl-3-oxo-decanoyl-ACP <=> NADP + 8-methyl-3-hydroxy-decanoyl-ACP  (cytosol)
   Genes: APHY01000030_1_16

31. 10-methyl-3-oxo-dodecanoyl-ACP:NADP+ oxidoreductase, EC 1.1.1.100
   H+ + NADPH + 10-methyl-3-oxo-dodecanoyl-ACP <=> NADP + 10-methyl-3-hydroxy-dodecanoyl-ACP  (cytosol)
   Genes: APHY01000030_1_16

32. 12-methyl-3-oxo-tetra-decanoyl-ACP:NADP+ oxidoreductase, EC 1.1.1.100
   H+ + NADPH + 12-methyl-3-oxo-tetra-decanoyl-ACP <=> NADP + 12-methyl-3-hydroxy-tetra-decanoyl-ACP  (cytosol)
   Genes: APHY01000030_1_16

33. 14-methyl-3-oxo-hexa-decanoyl-ACP:NADP+ oxidoreductase, EC 1.1.1.100
   H+ + NADPH + 14-methyl-3-oxo-hexa-decanoyl-ACP <=> NADP + 14-methyl-3-hydroxy-hexa-decanoyl-ACP  (cytosol)
   Genes: APHY01000030_1_16

34. 5-methyl-3-oxo-hexanoyl-ACP:NADP+ oxidoreductase, EC 1.1.1.100
   H+ + NADPH + 5-methyl-3-oxo-hexanoyl-ACP <=> NADP + 5-methyl-3-hydroxy-hexanoyl-ACP  (cytosol)
   Genes: APHY01000030_1_16

35. 7-methyl-3-oxo-octanoyl-ACP:NADP+ oxidoreductase, EC 1.1.1.100
   H+ + NADPH + 7-methyl-3-oxo-octanoyl-ACP <=> NADP + 7-methyl-3-hydroxy-octanoyl-ACP  (cytosol)
   Genes: APHY01000030_1_16

36. 9-methyl-3-oxo-decanoyl-ACP:NADP+ oxidoreductase, EC 1.1.1.100
   H+ + NADPH + 9-methyl-3-oxo-decanoyl-ACP <=> NADP + 9-methyl-3-hydroxy-decanoyl-ACP  (cytosol)
   Genes: APHY01000030_1_16

37. 11-methyl-3-oxo-dodecanoyl-ACP:NADP+ oxidoreductase, EC 1.1.1.100
   H+ + NADPH + 11-methyl-3-oxo-dodecanoyl-ACP <=> NADP + 11-methyl-3-hydroxy-dodecanoyl-ACP  (cytosol)
   Genes: APHY01000030_1_16

38. 13-methyl-3-oxo-tetra-decanoyl-ACP:NADP+ oxidoreductase, EC 1.1.1.100
   H+ + NADPH + 13-methyl-3-oxo-tetra-decanoyl-ACP <=> NADP + 13-methyl-3-hydroxy-tetra-decanoyl-ACP  (cytosol)
   Genes: APHY01000030_1_16

39. 15-methyl-3-oxo-hexa-decanoyl-ACP:NADP+ oxidoreductase, EC 1.1.1.100
   H+ + NADPH + 15-methyl-3-oxo-hexa-decanoyl-ACP <=> NADP + 15-methyl-3-hydroxy-hexa-decanoyl-ACP  (cytosol)
   Genes: APHY01000030_1_16

40. 4-methyl-3-oxo-pentanoyl-ACP:NADP+ oxidoreductase, EC 1.1.1.100
   H+ + NADPH + 4-methyl-3-oxo-pentanoyl-ACP <=> NADP + 4-methyl-3-hydroxy-pentanoyl-ACP  (cytosol)
   Genes: APHY01000030_1_16

41. 6-methyl-3-oxo-heptanoyl-ACP:NADP+ oxidoreductase, EC 1.1.1.100
   H+ + NADPH + 6-methyl-3-oxo-heptanoyl-ACP <=> NADP + 6-methyl-3-hydroxy-heptanoyl-ACP  (cytosol)
   Genes: APHY01000030_1_16

42. 8-methyl-3-oxo-nonanoyl-ACP:NADP+ oxidoreductase, EC 1.1.1.100
   H+ + NADPH + 8-methyl-3-oxo-nonanoyl-ACP <=> NADP + 8-methyl-3-hydroxy-nonanoyl-ACP  (cytosol)
   Genes: APHY01000030_1_16

43. 10-methyl-3-oxo-undecanoyl-ACP:NADP+ oxidoreductase, EC 1.1.1.100
   H+ + NADPH + 10-methyl-3-oxo-undecanoyl-ACP <=> NADP + 10-methyl-3-hydroxy-undecanoyl-ACP  (cytosol)
   Genes: APHY01000030_1_16

44. 12-methyl-3-oxo-tridecanoyl-ACP:NADP+ oxidoreductase, EC 1.1.1.100
   H+ + NADPH + 12-methyl-3-oxo-tridecanoyl-ACP <=> NADP + 12-methyl-3-hydroxy-tridecanoyl-ACP  (cytosol)
   Genes: APHY01000030_1_16

45. 14-methyl-3-oxo-pentadecanoyl-ACP:NADP+ oxidoreductase, EC 1.1.1.100
   H+ + NADPH + 14-methyl-3-oxo-pentadecanoyl-ACP <=> NADP + 14-methyl-3-hydroxy-pentadecanoyl-ACP  (cytosol)
   Genes: APHY01000030_1_16

46. 3-Hydroxyoctodecanoyl-ACP:NADP+ oxidoreductase, EC 1.1.1.100
   H+ + NADPH + 3-Oxooctodecanoyl-ACP <=> NADP + 3-Hydroxyoctodecanoyl-ACP  (cytosol)
   Genes: APHY01000030_1_16

47. 3-oxoacyl-[acyl-carrier-protein] synthase (n-C12:1), EC 2.3.1.179, 2.3.1.41
   H+ + Malonyl-acyl-carrierprotein- + cis-dec-3-enoyl-[acyl-carrier protein] => CO2 + ACP + 3-oxo-cis-dodec-5-enoyl-[acyl-carrier protein]  (cytosol)
   Genes: APHY01000030_1_13

48. 3-oxoacyl-[acyl-carrier-protein] reductase (n-C12:1), EC 1.1.1.100
   H+ + NADPH + 3-oxo-cis-dodec-5-enoyl-[acyl-carrier protein] <=> NADP + (R)-3-hydroxy-cis-dodec-5-enoyl-[acyl-carrier protein]  (cytosol)
   Genes: APHY01000030_1_16

49. 3-oxoacyl-[acyl-carrier-protein] synthase (n-C14:1), EC 2.3.1.179, 2.3.1.41
   H+ + Malonyl-acyl-carrierprotein- + cis-dodec-5-enoyl-[acyl-carrier protein] => CO2 + ACP + 3-oxo-cis-myristol-7-eoyl-[acyl-carrier protein]  (cytosol)
   Genes: APHY01000030_1_13

50. 3-oxoacyl-[acyl-carrier-protein] reductase (n-C14:1), EC 1.1.1.100
   H+ + NADPH + 3-oxo-cis-myristol-7-eoyl-[acyl-carrier protein] <=> NADP + (R)-3-hydroxy-cis-myristol-7-eoyl-[acyl-carrier protein]  (cytosol)
   Genes: APHY01000030_1_16

51. 3-oxoacyl-[acyl-carrier-protein] synthase (n-C16:1), EC 2.3.1.179, 2.3.1.41
   H+ + Malonyl-acyl-carrierprotein- + Tetradecenoyl-ACP => CO2 + ACP + 3-oxo-cis-palm-9-eoyl-[acyl-carrier protein]  (cytosol)
   Genes: APHY01000030_1_13

52. 3-oxoacyl-[acyl-carrier-protein] reductase (n-C16:1), EC 1.1.1.100
   H+ + NADPH + 3-oxo-cis-palm-9-eoyl-[acyl-carrier protein] <=> NADP + (R)-3-hydroxy-cis-palm-9-eoyl-[acyl-carrier protein]  (cytosol)
   Genes: APHY01000030_1_16

53. 3-oxoacyl-[acyl-carrier-protein] synthase (n-C18:0), EC 2.3.1.179, 2.3.1.41
   H+ + Malonyl-acyl-carrierprotein- + Palmitoyl-ACP => CO2 + ACP + 3-Oxooctadecanoyl-[acyl-carrier protein]  (cytosol)
   Genes: APHY01000030_1_13

54. 3-oxoacyl-[acyl-carrier-protein] reductase (n-C18:0), EC 1.1.1.100
   H+ + NADPH + 3-Oxooctadecanoyl-[acyl-carrier protein] <=> NADP + R-3-Hydroxyoctadecanoyl-acyl-carrierprotein-  (cytosol)
   Genes: APHY01000030_1_16

55. 3-oxoacyl-[acyl-carrier-protein] synthase (n-C18:1), EC 2.3.1.179, 2.3.1.41
   H+ + Malonyl-acyl-carrierprotein- + Hexadecenoyl-ACP => CO2 + ACP + 3-oxo-cis-vacc-11-enoyl-[acyl-carrier protein]  (cytosol)
   Genes: APHY01000030_1_13

56. 3-oxoacyl-[acyl-carrier-protein] reductase (n-C18:1), EC 1.1.1.100
   H+ + NADPH + 3-oxo-cis-vacc-11-enoyl-[acyl-carrier protein] <=> NADP + (R)-3-hydroxy-cis-vacc-11-enoyl-[acyl-carrier protein]  (cytosol)
   Genes: APHY01000030_1_16

57. beta-ketoacyl-ACP synthase (2), EC 2.3.1.180
   H+ + Acetyl-CoA + Malonyl-acyl-carrierprotein- => CO2 + CoA + Acetoacetyl-ACP  (cytosol)
   Genes: APHY01000030_1_18

58. b-ketoacyl synthetase (Iso-C14:0), EC 2.3.1.179, 2.3.1.41
   12 H+ + 8 NADPH + 4 Malonyl-acyl-carrierprotein- + Iso-C6:0 ACP => 4 CO2 + 4 H2O + 8 NADP + 4 ACP + Iso-C14:0 ACP  (cytosol)
   Genes: APHY01000030_1_13

59. b-ketoacyl synthetase (Iso-C15:0), EC 2.3.1.179, 2.3.1.41
   12 H+ + 8 NADPH + 4 Malonyl-acyl-carrierprotein- + Iso-C7:0 ACP => 4 CO2 + 4 H2O + 8 NADP + 4 ACP + iso-C15:0 ACP  (cytosol)
   Genes: APHY01000030_1_13

60. b-ketoacyl synthetase (C15:0), EC 2.3.1.179, 2.3.1.41
   15 H+ + 10 NADPH + 5 Malonyl-acyl-carrierprotein- + Fatty Acid (n-C5:0 ACP) => 5 CO2 + 5 H2O + 10 NADP + 5 ACP + pentadecanoyl-ACP (n-C15:0ACP)  (cytosol)
   Genes: APHY01000030_1_13

61. b-ketoacyl synthetase (Iso-C16:0), EC 2.3.1.179, 2.3.1.41
   15 H+ + 10 NADPH + 5 Malonyl-acyl-carrierprotein- + Iso-C6:0 ACP => 5 CO2 + 5 H2O + 10 NADP + 5 ACP + Iso-C16:0 ACP  (cytosol)
   Genes: APHY01000030_1_13

62. b-ketoacyl synthetase (C17:0), EC 2.3.1.179, 2.3.1.41
   18 H+ + 12 NADPH + 6 Malonyl-acyl-carrierprotein- + Fatty Acid (n-C5:0 ACP) => 6 CO2 + 6 H2O + 12 NADP + 6 ACP + heptadecanoyl-ACP (n-C17:0ACP)  (cytosol)
   Genes: APHY01000030_1_13

Subsystem: streptorubin B biosynthesis